A KEGG organism pathway
Organism: Tenacibaculum retecalamus (Prokaryotes > Bacteria > Bacteroidota > Tenacibaculum)
Projected from a reference pathway through KEGG orthologs, so not all of it need apply to this organism.
Only part of this genome's gene assignments is listed here. (part 5 of 5)

Further reactions:
  D-Fructose 1-phosphate <=> Glycerone phosphate. D-Fructose 1-phosphate <=> Glycerone phosphate + D-Glyceraldehyde (R02568, EC 4.1.2.13). Catalysed by fructose-bisphosphate aldolase, class II: fbaA.
  CMP <=> Cytidine. ATP + Cytidine <=> ADP + CMP (R00513, EC 2.7.1.48). Catalysed by uridine kinase: udk (PG912_10705).
  CMP <=> Cytidine. UTP + Cytidine <=> UDP + CMP (R00516). Catalysed by uridine kinase: udk.
  CMP <=> Cytidine. GTP + Cytidine <=> GDP + CMP (R00517, EC 2.7.1.48). Catalysed by uridine kinase: udk.
  CMP <=> Cytidine. dATP + Cytidine <=> dADP + CMP (R01548). Catalysed by uridine kinase: udk.
  CMP <=> Cytidine. dGTP + Cytidine <=> dGDP + CMP (R02091). Catalysed by uridine kinase: udk.
  CMP <=> Cytidine. dCTP + Cytidine <=> dCDP + CMP (R02371). Catalysed by uridine kinase: udk.
  CMP <=> Cytidine. dUTP + Cytidine <=> dUDP + CMP (R02372). Catalysed by uridine kinase: udk.
  CDP <=> CMP. ATP + CMP <=> ADP + CDP (R00512, EC 2.7.4.25). Catalysed by CMP/dCMP kinase: cmk (PG912_08180).
  dUMP <=> dCMP. dCMP + H2O <=> dUMP + Ammonia (R01663, EC 3.5.4.12). Catalysed by dCMP deaminase: PG912_01680.
  L-Serine <=> Dehydroalanine. L-Serine <=> Dehydroalanine + H2O (R00590, EC 4.3.1.17). Catalysed by L-serine dehydratase: PG912_09570.
  L-Serine <=> L-Cysteine. L-Serine + Hydrogen sulfide <=> L-Cysteine + H2O (R00891, EC 4.2.1.22). Catalysed by cystathionine beta-synthase: PG912_05950, PG912_07755.
  L-Serine <=> 5,10-Methylenetetrahydromethanopterin. L-Serine + 5,6,7,8-Tetrahydromethanopterin <=> 5,10-Methylenetetrahydromethanopterin + Glycine + H2O (R09099, EC 2.1.2.1). Catalysed by glycine hydroxymethyltransferase: PG912_07060.
  Chitobiose <=> N-Acetyl-D-glucosamine. Chitobiose + H2O <=> 2 N-Acetyl-D-glucosamine (R00022, EC 3.2.1.52). Catalysed by beta-N-acetylhexosaminidase: PG912_05030; hexosaminidase: PG912_09525.
  Uroporphyrinogen I <=> Coproporphyrinogen I. Uroporphyrinogen I <=> Coproporphyrinogen I + 4 CO2 (R04972, EC 4.1.1.37). Catalysed by uroporphyrinogen decarboxylase: hemE.
  Heme <=> Heme O. Heme + H2O + trans,trans-Farnesyl diphosphate <=> Heme O + Diphosphate (R07411, EC 2.5.1.141). Catalysed by heme o synthase: cyoE (PG912_01010).
  Heme O <=> Heme A. Heme O + H2O + 2 Acceptor <=> Heme A + 2 Reduced acceptor (R07412, EC 1.17.99.9). Catalysed by heme a synthase: PG912_00440.
  Hydroxyproline <=> L-1-Pyrroline-3-hydroxy-5-carboxylate. Hydroxyproline + NAD+ <=> L-1-Pyrroline-3-hydroxy-5-carboxylate + NADH + H+ (R03291, EC 1.5.1.2). Catalysed by pyrroline-5-carboxylate reductase: proC.
  Hydroxyproline <=> L-1-Pyrroline-3-hydroxy-5-carboxylate. Hydroxyproline + NADP+ <=> L-1-Pyrroline-3-hydroxy-5-carboxylate + NADPH + H+ (R03293, EC 1.5.1.2). Catalysed by pyrroline-5-carboxylate reductase: proC.
  alpha-D-Ribose 1-phosphate <=> D-Ribose 5-phosphate (R01057, EC 5.4.2.2). Catalysed by phosphoglucomutase: PG912_07210.
  UMP <=> Uracil. UMP + Diphosphate <=> Uracil + 5-Phospho-alpha-D-ribose 1-diphosphate (R00966, EC 2.4.2.9). Catalysed by uracil phosphoribosyltransferase: upp (PG912_13130); pyrimidine operon attenuation protein / uracil phosphoribosyltransferase: pyrR (PG912_05165), PG912_06375.
  UMP <=> Uridine. UTP + Uridine <=> UDP + UMP (R00967). Catalysed by uridine kinase: udk.
  UMP <=> Uridine. GTP + Uridine <=> GDP + UMP (R00968, EC 2.7.1.48). Catalysed by uridine kinase: udk.
  UMP <=> Uridine. ITP + Uridine <=> IDP + UMP (R00970). Catalysed by uridine kinase: udk.
  UMP <=> Uridine. dGTP + Uridine <=> dGDP + UMP (R01880). Catalysed by uridine kinase: udk.
  UMP <=> Uridine. dTTP + Uridine <=> dTDP + UMP (R02097). Catalysed by uridine kinase: udk.
  UMP <=> Uridine. dCTP + Uridine <=> dCDP + UMP (R02327). Catalysed by uridine kinase: udk.
  UMP <=> Uridine. dUTP + Uridine <=> dUDP + UMP (R02332). Catalysed by uridine kinase: udk.
  Thiamin diphosphate <=> Thiamin monophosphate. Thiamin diphosphate + H2O <=> Thiamin monophosphate + Orthophosphate (R00615, EC 3.6.1.-). Catalysed by ribosome biogenesis GTPase / thiamine phosphate phosphatase: rsgA.
  2-Polyprenyl-6-methoxy-1,4-benzoquinone <=> 2-Polyprenyl-3-methyl-6-methoxy-1,4-benzoquinone. 2-Polyprenyl-6-methoxy-1,4-benzoquinone + S-Adenosyl-L-methionine <=> 2-Polyprenyl-3-methyl-6-methoxy-1,4-benzoquinone + S-Adenosyl-L-homocysteine (R08774). Catalysed by demethylmenaquinone methyltransferase / 2-methoxy-6-polyprenyl-1,4-benzoquinol methylase: ubiE.
  meso-2,6-Diaminoheptanedioate <=> UDP-N-acetylmuramoyl-L-alanyl-gamma-D-glutamyl-meso-2,6-diaminopimelate. ATP + UDP-N-acetylmuramoyl-L-alanyl-D-glutamate + meso-2,6-Diaminoheptanedioate <=> ADP + Orthophosphate + UDP-N-acetylmuramoyl-L-alanyl-gamma-D-glutamyl-meso-2,6-diaminopimelate (R02788, EC 6.3.2.13). Catalysed by UDP-N-acetylmuramoyl-L-alanyl-D-glutamate--2,6-diaminopimelate ligase: PG912_11540.
  UDP-N-acetylmuramoyl-L-alanyl-gamma-D-glutamyl-meso-2,6-diaminopimelate <=> UDP-N-acetylmuramoyl-L-alanyl-D-glutamyl-6-carboxy-L-lysyl-D-alanyl-D-alanine. ATP + UDP-N-acetylmuramoyl-L-alanyl-gamma-D-glutamyl-meso-2,6-diaminopimelate + D-Alanyl-D-alanine <=> ADP + Orthophosphate + UDP-N-acetylmuramoyl-L-alanyl-D-glutamyl-6-carboxy-L-lysyl-D-alanyl-D-alanine (R04617, EC 6.3.2.10). Catalysed by UDP-N-acetylmuramoyl-tripeptide--D-alanyl-D-alanine ligase: PG912_10765.
  UDP-N-acetylmuramoyl-L-alanyl-D-glutamyl-6-carboxy-L-lysyl-D-alanyl-D-alanine <=> Undecaprenyl-diphospho-N-acetylmuramoyl-L-alanyl-D-glutamyl-meso-2,6-diaminopimeloyl-D-alanyl-D-alanine. UDP-N-acetylmuramoyl-L-alanyl-D-glutamyl-6-carboxy-L-lysyl-D-alanyl-D-alanine + di-trans,poly-cis-Undecaprenyl phosphate <=> UMP + Undecaprenyl-diphospho-N-acetylmuramoyl-L-alanyl-D-glutamyl-meso-2,6-diaminopimeloyl-D-alanyl-D-alanine (R05630, EC 2.7.8.13). Catalysed by phospho-N-acetylmuramoyl-pentapeptide-transferase: mraY (PG912_11535).
  Undecaprenyl-diphospho-N-acetylmuramoyl-L-alanyl-D-glutamyl-meso-2,6-diaminopimeloyl-D-alanyl-D-alanine <=> Undecaprenyl-diphospho-N-acetylmuramoyl-(N-acetylglucosamine)-L-alanyl-D-glutamyl-meso-2,6-diaminopimeloyl-D-alanyl-D-alanine. Undecaprenyl-diphospho-N-acetylmuramoyl-L-alanyl-D-glutamyl-meso-2,6-diaminopimeloyl-D-alanyl-D-alanine + UDP-N-acetyl-alpha-D-glucosamine <=> Undecaprenyl-diphospho-N-acetylmuramoyl-(N-acetylglucosamine)-L-alanyl-D-glutamyl-meso-2,6-diaminopimeloyl-D-alanyl-D-alanine + UDP (R05032, EC 2.4.1.227). Catalysed by UDP-N-acetylglucosamine--N-acetylmuramyl-(pentapeptide) pyrophosphoryl-undecaprenol N-acetylglucosamine transferase: murG (PG912_11520).
  D-Glucuronolactone <=> D-Glucarate. D-Glucuronolactone + NAD+ + 2 H2O <=> D-Glucarate + NADH + H+ (R02957, EC 1.2.1.3). Catalysed by aldehyde dehydrogenase (NAD+): PG912_11585.
  Indole-3-acetaldehyde <=> Indole-3-acetate. Indole-3-acetaldehyde + NAD+ + H2O <=> Indole-3-acetate + NADH + H+ (R02678, EC 1.2.1.3). Catalysed by aldehyde dehydrogenase (NAD+): PG912_11585.
  Nicotinate D-ribonucleoside <=> Nicotinate. Nicotinate D-ribonucleoside + Orthophosphate <=> Nicotinate + alpha-D-Ribose 1-phosphate + H+ (R02295, EC 2.4.2.1). Catalysed by purine-nucleoside phosphorylase: PG912_00965; purine-nucleoside phosphorylase: deoD.
  NAD+ <=> NADP+. ATP + NAD+ <=> ADP + NADP+ (R00104, EC 2.7.1.23). Catalysed by NAD+ kinase: PG912_02525.
  NAD+ <=> Nicotinamide. NAD+ + Histone N6-acetyl-L-lysine + H2O <=> Nicotinamide + Histone-L-lysine + O-Acetyl-ADP-ribose + H+ (R10633, EC 2.3.1.286). Catalysed by NAD-dependent protein deacetylase/lipoamidase: PG912_07495.
  NAD+ <=> Nicotinamide. NAD+ + Protein N6-acetyl-L-lysine + H2O <=> Nicotinamide + Protein lysine + O-Acetyl-ADP-ribose + H+ (R10634, EC 2.3.1.286). Catalysed by NAD-dependent protein deacetylase/lipoamidase: PG912_07495.
  dGDP <=> dGTP. dGTP + Pyruvate <=> dGDP + Phosphoenolpyruvate (R01858, EC 2.7.1.40). Catalysed by pyruvate kinase: pyk.
  dGDP <=> dGMP. ATP + dGMP <=> ADP + dGDP (R02090, EC 2.7.4.8). Catalysed by guanylate kinase: gmk.
  dCDP <=> dCMP. ATP + dCMP <=> ADP + dCDP (R01665, EC 2.7.4.25). Catalysed by CMP/dCMP kinase: cmk.
  4-Methyl-2-oxopentanoate <=> L-Leucine. L-Leucine + H2O + NAD+ <=> 4-Methyl-2-oxopentanoate + Ammonia + NADH + H+ (R01088, EC 1.4.1.9). Catalysed by leucine dehydrogenase: PG912_09815.
  L-Alanine <=> Pyruvate. L-Alanine + NAD+ + H2O <=> Pyruvate + Ammonia + NADH + H+ (R00396, EC 1.4.1.1). Catalysed by alanine dehydrogenase: PG912_07125.
  L-Alanine <=> D-Alanine (R00401, EC 5.1.1.1). Catalysed by alanine racemase: alr (PG912_12340).
  Indole <=> L-Tryptophan. L-Serine + Indole <=> L-Tryptophan + H2O (R00674, EC 4.2.1.20). Catalysed by tryptophan synthase alpha chain: trpA.
  Thymidine <=> dTMP. ATP + Thymidine <=> ADP + dTMP (R01567, EC 2.7.1.21). Catalysed by thymidine kinase: PG912_12335.
  7,8-Diaminononanoate <=> 8-Amino-7-(carboxyamino)nonanoate. 7,8-Diaminononanoate + CO2 <=> 8-Amino-7-(carboxyamino)nonanoate (R12933, EC 6.3.3.3). Catalysed by dethiobiotin synthetase: bioD.
  3-Hydroxypimeloyl-CoA <=> 3-Oxopimeloyl-CoA. 3-Hydroxypimeloyl-CoA + NAD+ <=> 3-Oxopimeloyl-CoA + NADH + H+ (R05305, EC 1.1.1.35). Catalysed by 3-hydroxyacyl-CoA dehydrogenase: PG912_10520.
  3-Oxopimeloyl-CoA <=> Glutaryl-CoA. 3-Oxopimeloyl-CoA + CoA <=> Glutaryl-CoA + Acetyl-CoA (R05586, EC 2.3.1.16). Catalysed by acetyl-CoA acyltransferase: PG912_10525.
  Biotin <=> Biotinyl-5'-AMP. ATP + Biotin <=> Diphosphate + Biotinyl-5'-AMP (R01074, EC 6.3.4.15). Catalysed by BirA family transcriptional regulator, biotin operon repressor / biotin---[acetyl-CoA-carboxylase] ligase: PG912_04905.
  Biotinyl-5'-AMP <=> Holo-[carboxylase]. Biotinyl-5'-AMP + Apo-[carboxylase] <=> AMP + Holo-[carboxylase] (R05145, EC 6.3.4.15). Catalysed by BirA family transcriptional regulator, biotin operon repressor / biotin---[acetyl-CoA-carboxylase] ligase: PG912_04905.
  HCO3- <=> CO2. HCO3- + H+ <=> CO2 + H2O (R10092, EC 4.2.1.1). Catalysed by carbonic anhydrase: PG912_01200.
  Tetrahydrobiopterin <=> 4a-Hydroxytetrahydrobiopterin. L-Phenylalanine + Tetrahydrobiopterin + Oxygen <=> L-Tyrosine + 4a-Hydroxytetrahydrobiopterin (R07211, EC 1.14.16.1). Catalysed by phenylalanine-4-hydroxylase: PG912_02095.
  Tetrahydrobiopterin <=> 7,8-Dihydrobiopterin. Tetrahydrobiopterin + NADP+ <=> 7,8-Dihydrobiopterin + NADPH + H+ (R11765, EC 1.5.1.3). Catalysed by dihydrofolate reductase: PG912_11840.
  O-Acetyl-L-serine <=> S-Sulfo-L-cysteine. O-Acetyl-L-serine + Thiosulfate <=> S-Sulfo-L-cysteine + Acetate (R03132, EC 2.5.1.144). Catalysed by S-sulfo-L-cysteine synthase (O-acetyl-L-serine-dependent): cysM (PG912_05540).
  Molybdoenzyme molybdenum cofactor <=> Guanylyl molybdenum cofactor. Molybdoenzyme molybdenum cofactor + GTP <=> Guanylyl molybdenum cofactor + Diphosphate (R11581, EC 2.7.7.77). Catalysed by molybdenum cofactor guanylyltransferase: PG912_00365.
  Molybdoenzyme molybdenum cofactor <=> Cytidylyl molybdenum cofactor. Molybdoenzyme molybdenum cofactor + CTP <=> Cytidylyl molybdenum cofactor + Diphosphate (R11582, EC 2.7.7.76). Catalysed by molybdenum cofactor cytidylyltransferase: PG912_02235.
  Propanoate <=> Propanoyl-CoA. ATP + Propanoate + CoA <=> AMP + Diphosphate + Propanoyl-CoA (R00925, EC 6.2.1.1). Catalysed by acetyl-CoA synthetase: acs.
  Propanoate <=> Propanoyl phosphate. ATP + Propanoate <=> ADP + Propanoyl phosphate (R01353, EC 2.7.2.1). Catalysed by acetate kinase: PG912_10980.
  D-Tagatose 6-phosphate <=> D-Tagatose 1,6-bisphosphate. D-Tagatose 6-phosphate + ATP <=> D-Tagatose 1,6-bisphosphate + ADP (R03236, EC 2.7.1.11). Catalysed by 6-phosphofructokinase 1: pfkA.
  D-Tagatose 6-phosphate <=> D-Tagatose 1,6-bisphosphate. CTP + D-Tagatose 6-phosphate <=> CDP + D-Tagatose 1,6-bisphosphate (R03237, EC 2.7.1.11). Catalysed by 6-phosphofructokinase 1: pfkA.
  D-Tagatose 6-phosphate <=> D-Tagatose 1,6-bisphosphate. UTP + D-Tagatose 6-phosphate <=> UDP + D-Tagatose 1,6-bisphosphate (R03238, EC 2.7.1.11). Catalysed by 6-phosphofructokinase 1: pfkA.
  D-Tagatose 6-phosphate <=> D-Tagatose 1,6-bisphosphate. ITP + D-Tagatose 6-phosphate <=> IDP + D-Tagatose 1,6-bisphosphate (R03239, EC 2.7.1.11). Catalysed by 6-phosphofructokinase 1: pfkA.
  4-Aminobutyraldehyde <=> 4-Aminobutanoate. 4-Aminobutyraldehyde + NADP+ + H2O <=> 4-Aminobutanoate + NADPH + H+ (R01986, EC 1.2.1.3). Catalysed by aldehyde dehydrogenase (NAD+): PG912_11585.
  4-Aminobutyraldehyde <=> 4-Aminobutanoate. 4-Aminobutyraldehyde + NAD+ + H2O <=> 4-Aminobutanoate + NADH + H+ (R02549, EC 1.2.1.3). Catalysed by aldehyde dehydrogenase (NAD+): PG912_11585.
  Putrescine <=> N-Acetylputrescine. Acetyl-CoA + Putrescine <=> CoA + N-Acetylputrescine (R01154, EC 2.3.1.57). Catalysed by diamine N-acetyltransferase: PG912_09145.
  N1-(3-Aminopropyl)agmatine <=> Spermidine. N1-(3-Aminopropyl)agmatine + H2O <=> Spermidine + Urea (R10347, EC 3.5.3.24). Catalysed by N1-aminopropylagmatine ureohydrolase: speB.
  L-Glutamate 5-semialdehyde <=> L-Glutamate. L-Glutamate 5-semialdehyde + NAD+ + H2O <=> L-Glutamate + NADH + H+ (R00245, EC 1.2.1.88). Catalysed by 1-pyrroline-5-carboxylate dehydrogenase: pruA.
  3'-Phosphoadenylyl sulfate <=> Adenylyl sulfate. 3'-Phosphoadenylyl sulfate + H2O <=> Adenylyl sulfate + Orthophosphate (R00508, EC 3.1.3.7). Catalysed by bifunctional oligoribonuclease and PAP phosphatase NrnA: PG912_04125.
  sn-Glycerol 3-phosphate <=> Glycerone phosphate. sn-Glycerol 3-phosphate + NAD+ <=> Glycerone phosphate + NADH + H+ (R00842, EC 1.1.1.94). Catalysed by glycerol-3-phosphate dehydrogenase (NAD(P)+): PG912_13590.
  sn-Glycerol 3-phosphate <=> Glycerone phosphate. sn-Glycerol 3-phosphate + NADP+ <=> Glycerone phosphate + NADPH + H+ (R00844, EC 1.1.1.94). Catalysed by glycerol-3-phosphate dehydrogenase (NAD(P)+): PG912_13590.
  sn-Glycerol 3-phosphate <=> Glycerol. ATP + Glycerol <=> ADP + sn-Glycerol 3-phosphate (R00847, EC 2.7.1.30). Catalysed by glycerol kinase: glpK (PG912_00240).
  sn-Glycerol 3-phosphate <=> Glycerone phosphate. sn-Glycerol 3-phosphate + FAD <=> Glycerone phosphate + FADH2 (R00848, EC 1.1.5.3). Catalysed by glycerol-3-phosphate dehydrogenase: PG912_13570.
  1,2-Diacyl-sn-glycerol <=> Phosphatidate. ATP + 1,2-Diacyl-sn-glycerol <=> ADP + Phosphatidate (R02240, EC 2.7.1.107). Catalysed by diacylglycerol kinase (ATP): PG912_09230.
  N-Acetyl-D-glucosamine 6-phosphate <=> N-Acetylmuramic acid 6-phosphate. (R)-Lactate + N-Acetyl-D-glucosamine 6-phosphate <=> N-Acetylmuramic acid 6-phosphate + H2O (R08555, EC 4.2.1.126). Catalysed by N-acetylmuramic acid 6-phosphate etherase: murQ (PG912_08550).
  1-Aminocyclopropane-1-carboxylate <=> 2-Oxobutanoate. 1-Aminocyclopropane-1-carboxylate + H2O <=> 2-Oxobutanoate + Ammonia (R00997, EC 3.5.99.7). Catalysed by 1-aminocyclopropane-1-carboxylate deaminase: PG912_03005.
  Phytic acid <=> D-myo-Inositol 1,2,4,5,6-pentakisphosphate. Phytic acid + H2O <=> D-myo-Inositol 1,2,4,5,6-pentakisphosphate + Orthophosphate (R03371, EC 3.1.3.8). Catalysed by 3-phytase: PG912_01140.
  Globotriaosylceramide <=> Globoside. H2O + Globoside <=> N-Acetyl-D-galactosamine + Globotriaosylceramide (R05963, EC 3.2.1.52). Catalysed by hexosaminidase: PG912_09525.
  GM3 <=> GM2. GM2 + H2O <=> GM3 + N-Acetyl-D-galactosamine (R06004, EC 3.2.1.52). Catalysed by hexosaminidase: PG912_09525.
  D-Glucose 6-phosphate <=> D-Fructose 6-phosphate (R00771, EC 5.3.1.9). Catalysed by glucose-6-phosphate isomerase: pgi.
  Lactosylceramide sulfate <=> Gangliotriaosylceramide-II3 sulfate. Gangliotriaosylceramide-II3 sulfate + H2O <=> Lactosylceramide sulfate + N-Acetyl-D-galactosamine (R12963, EC 3.2.1.52). Catalysed by hexosaminidase: PG912_09525.
  Glutathione <=> Cys-Gly. Glutathione + H2O <=> Cys-Gly + L-Glutamate (R00494, EC 3.4.19.13). Catalysed by gamma-glutamyltranspeptidase / glutathione hydrolase: ggt (PG912_08510).
  Cys-Gly <=> Glycine + L-Cysteine. Cys-Gly + H2O <=> L-Cysteine + Glycine (R00899, EC 3.4.11.2). Catalysed by aminopeptidase N: PG912_07425.
  Glutathione <=> (5-L-Glutamyl)-L-amino acid. Glutathione + L-Amino acid <=> Cys-Gly + (5-L-Glutamyl)-L-amino acid (R01262, EC 2.3.2.2). Catalysed by gamma-glutamyltranspeptidase / glutathione hydrolase: ggt.
  R-S-Glutathione <=> R-S-Cysteinylglycine. R-S-Glutathione + H2O <=> R-S-Cysteinylglycine + L-Glutamate (R03916, EC 2.3.2.2). Catalysed by gamma-glutamyltranspeptidase / glutathione hydrolase: ggt.
  R-S-Cysteinylglycine <=> S-Substituted L-cysteine. R-S-Cysteinylglycine + H2O <=> S-Substituted L-cysteine + Glycine (R04951, EC 3.4.11.2). Catalysed by aminopeptidase N: PG912_07425.
  Glutathione disulfide <=> Glutathione. Hydrogen peroxide + 2 Glutathione <=> Glutathione disulfide + 2 H2O (R00274, EC 1.11.1.9). Catalysed by glutathione peroxidase: PG912_02175.
  Peptide <=> L-Proline. Peptide + H2O <=> L-Proline + Peptide (R00135, EC 3.4.11.5). Catalysed by proline iminopeptidase: PG912_07595.
  L-Asparagine <=> L-Aspartate. L-Asparagine + H2O <=> L-Aspartate + Ammonia (R00485, EC 3.5.1.1). Catalysed by L-asparaginase: PG912_01955.
  L-Asparagine <=> L-Aspartate. ATP + L-Aspartate + L-Glutamine + H2O <=> AMP + Diphosphate + L-Asparagine + L-Glutamate (R00578, EC 6.3.5.4). Catalysed by asparagine synthase (glutamine-hydrolysing): asnB (PG912_03270), asnB (PG912_10845).
  ITP <=> IMP. ITP + H2O <=> IMP + Diphosphate (R00720, EC 3.6.1.66). Catalysed by XTP/dITP diphosphohydrolase: PG912_03945.
  ITP <=> IDP. ATP + IDP <=> ADP + ITP (R00722, EC 2.7.4.6). Catalysed by nucleoside-diphosphate kinase: PG912_04120.
  Dolichyl phosphate D-mannose <=> GDP-mannose + Dolichyl phosphate. GDP-mannose + Dolichyl phosphate <=> GDP + Dolichyl phosphate D-mannose (R01009, EC 2.4.1.83). Catalysed by dolichol-phosphate mannosyltransferase: PG912_12465.
  O-Acetyl-L-homoserine <=> L-Homocysteine. O-Acetyl-L-homoserine + Hydrogen sulfide <=> L-Homocysteine + Acetate (R01287, EC 2.5.1.49). Catalysed by O-acetylhomoserine (thiol)-lyase: PG912_05460.
  Acyl-[acyl-carrier protein] <=> trans-2,3-Dehydroacyl-[acyl-carrier protein]. Acyl-[acyl-carrier protein] + NADP+ <=> trans-2,3-Dehydroacyl-[acyl-carrier protein] + NADPH + H+ (R01404, EC 1.3.1.10). Catalysed by enoyl-[acyl-carrier protein] reductase I: PG912_09055.
  Cob(I)alamin <=> Cobamide coenzyme. ATP + Cob(I)alamin <=> Triphosphate + Cobamide coenzyme (R01492, EC 2.5.1.17). Catalysed by cob(I)alamin adenosyltransferase: PG912_09180.
  Deoxycytidine <=> dCMP. ATP + Deoxycytidine <=> ADP + dCMP (R01666, EC 2.7.1.74). Catalysed by deoxyadenosine/deoxycytidine kinase: PG912_02640.
  (R)-S-Lactoylglutathione <=> (R)-Lactate. (R)-S-Lactoylglutathione + H2O <=> Glutathione + (R)-Lactate (R01736, EC 3.1.2.6). Catalysed by hydroxyacylglutathione hydrolase: PG912_12010.
  O-Acetyl-L-homoserine <=> L-Homocysteine. O-Acetyl-L-homoserine + Thiosulfate + Thioredoxin + H+ <=> L-Homocysteine + Sulfite + Thioredoxin disulfide + Acetate (R02026). Catalysed by O-acetylhomoserine (thiol)-lyase: PG912_05460.
  Imidazole-4-acetaldehyde <=> Imidazole-4-acetate. Imidazole-4-acetaldehyde + NAD+ + H2O <=> Imidazole-4-acetate + NADH + H+ (R04065, EC 1.2.1.3). Catalysed by aldehyde dehydrogenase (NAD+): PG912_11585.
  Nicotinamide-beta-riboside <=> Nicotinamide. Nicotinamide-beta-riboside + Orthophosphate <=> Nicotinamide + alpha-D-Ribose 1-phosphate (R02294, EC 2.4.2.1). Catalysed by purine-nucleoside phosphorylase: PG912_00965; purine-nucleoside phosphorylase: deoD.
  Nicotinamide D-ribonucleotide <=> NAD+. ATP + Nicotinamide D-ribonucleotide <=> Diphosphate + NAD+ (R00137, EC 2.7.7.18). Catalysed by nicotinate-nucleotide adenylyltransferase: nadD.
  Deoxyuridine <=> dUMP. ATP + Deoxyuridine <=> ADP + dUMP (R02099, EC 2.7.1.21). Catalysed by thymidine kinase: PG912_12335.
  Deoxyuridine <=> Uracil. Deoxyuridine + Orthophosphate <=> Uracil + 2-Deoxy-D-ribose 1-phosphate (R02484, EC 2.4.2.3, 2.4.2.1). Catalysed by uridine phosphorylase: PG912_05835; purine-nucleoside phosphorylase: PG912_00965; purine-nucleoside phosphorylase: deoD.
  beta-D-Fructose 6-phosphate <=> alpha-D-Glucose 6-phosphate. alpha-D-Glucose 6-phosphate <=> beta-D-Fructose 6-phosphate (R02740, EC 5.3.1.9). Catalysed by glucose-6-phosphate isomerase: pgi.
  2-Deoxy-D-ribose 5-phosphate <=> D-Glyceraldehyde 3-phosphate. 2-Deoxy-D-ribose 5-phosphate <=> D-Glyceraldehyde 3-phosphate + Acetaldehyde (R01066, EC 4.1.2.4). Catalysed by deoxyribose-phosphate aldolase: deoC (PG912_10260).
  3-Oxoacyl-[acyl-carrier protein] <=> (3R)-3-Hydroxyacyl-[acyl-carrier protein]. (3R)-3-Hydroxyacyl-[acyl-carrier protein] + NADP+ <=> 3-Oxoacyl-[acyl-carrier protein] + NADPH + H+ (R02767, EC 1.1.1.100). Catalysed by 3-oxoacyl-[acyl-carrier protein] reductase: fabG.
  (3R)-3-Hydroxyacyl-[acyl-carrier protein] <=> trans-2,3-Dehydroacyl-[acyl-carrier protein]. (3R)-3-Hydroxyacyl-[acyl-carrier protein] <=> trans-2,3-Dehydroacyl-[acyl-carrier protein] + H2O (R10208, EC 4.2.1.59). Catalysed by UDP-3-O-[3-hydroxymyristoyl] N-acetylglucosamine deacetylase / 3-hydroxyacyl-[acyl-carrier-protein] dehydratase: PG912_07100.
  UDP-N-acetylmuramoyl-L-alanine <=> UDP-N-acetylmuramoyl-L-alanyl-D-glutamate. ATP + UDP-N-acetylmuramoyl-L-alanine + D-Glutamate <=> ADP + Orthophosphate + UDP-N-acetylmuramoyl-L-alanyl-D-glutamate (R02783, EC 6.3.2.9). Catalysed by UDP-N-acetylmuramoylalanine--D-glutamate ligase: murD (PG912_11530).
  UDP-N-acetylmuramoyl-L-alanyl-gamma-D-glutamyl-L-lysine <=> UDPMurNAc(oyl-L-Ala-D-gamma-Glu-L-Lys-D-Ala-D-Ala). ATP + UDP-N-acetylmuramoyl-L-alanyl-gamma-D-glutamyl-L-lysine + D-Alanyl-D-alanine <=> ADP + Orthophosphate + UDPMurNAc(oyl-L-Ala-D-gamma-Glu-L-Lys-D-Ala-D-Ala) (R04573, EC 6.3.2.10). Catalysed by UDP-N-acetylmuramoyl-tripeptide--D-alanyl-D-alanine ligase: PG912_10765.
  UDPMurNAc(oyl-L-Ala-D-gamma-Glu-L-Lys-D-Ala-D-Ala) <=> MurAc(oyl-L-Ala-D-gamma-Glu-L-Lys-D-Ala-D-Ala)-diphospho-undecaprenol. UDPMurNAc(oyl-L-Ala-D-gamma-Glu-L-Lys-D-Ala-D-Ala) + di-trans,poly-cis-Undecaprenyl phosphate <=> UMP + MurAc(oyl-L-Ala-D-gamma-Glu-L-Lys-D-Ala-D-Ala)-diphospho-undecaprenol (R05629, EC 2.7.8.13). Catalysed by phospho-N-acetylmuramoyl-pentapeptide-transferase: mraY.
  MurAc(oyl-L-Ala-D-gamma-Glu-L-Lys-D-Ala-D-Ala)-diphospho-undecaprenol <=> Undecaprenyl-diphospho-N-acetylmuramoyl-(N-acetylglucosamine)-L-alanyl-gamma-D-glutamyl-L-lysyl-D-alanyl-D-alanine. MurAc(oyl-L-Ala-D-gamma-Glu-L-Lys-D-Ala-D-Ala)-diphospho-undecaprenol + UDP-N-acetyl-alpha-D-glucosamine <=> Undecaprenyl-diphospho-N-acetylmuramoyl-(N-acetylglucosamine)-L-alanyl-gamma-D-glutamyl-L-lysyl-D-alanyl-D-alanine + UDP (R05662, EC 2.4.1.227). Catalysed by UDP-N-acetylglucosamine--N-acetylmuramyl-(pentapeptide) pyrophosphoryl-undecaprenol N-acetylglucosamine transferase: murG.
  XTP <=> Xanthosine 5'-phosphate. XTP + H2O <=> Xanthosine 5'-phosphate + Diphosphate (R02720, EC 3.6.1.66). Catalysed by XTP/dITP diphosphohydrolase: PG912_03945.
  Pantetheine <=> Pantetheine 4'-phosphate. ATP + Pantetheine <=> ADP + Pantetheine 4'-phosphate (R02971, EC 2.7.1.33). Catalysed by type III pantothenate kinase: PG912_03060.
  UDP-N-acetylmuramoyl-L-alanine <=> UDP-N-acetylmuramate. ATP + UDP-N-acetylmuramate + L-Alanine <=> ADP + Orthophosphate + UDP-N-acetylmuramoyl-L-alanine (R03193, EC 6.3.2.8). Catalysed by UDP-N-acetylmuramate--alanine ligase: murC (PG912_11515).
  4-Trimethylammoniobutanal <=> 4-Trimethylammoniobutanoate. 4-Trimethylammoniobutanal + NAD+ + H2O <=> 4-Trimethylammoniobutanoate + NADH + H+ (R03283, EC 1.2.1.3). Catalysed by aldehyde dehydrogenase (NAD+): PG912_11585.
  Carbamate <=> Carbamoyl phosphate. ATP + Carbamate <=> ADP + Carbamoyl phosphate (R01395, EC 6.3.5.5). Catalysed by carbamoyl-phosphate synthase large subunit: carB; carbamoyl-phosphate synthase small subunit: carA.
  D-Allose 6-phosphate <=> D-Allulose 6-phosphate (R09030, EC 5.3.1.6). Catalysed by ribose 5-phosphate isomerase B: rpiB.
  Glutaminyl-tRNA <=> L-Glutamine. ATP + L-Glutamine + tRNA(Gln) <=> AMP + Diphosphate + Glutaminyl-tRNA (R03652, EC 6.1.1.18). Catalysed by glutaminyl-tRNA synthetase: PG912_13265.
  Globoside <=> alpha-D-Galactosyl-(1->4)-beta-D-galactosyl-(1->4)-beta-D-glucosyl-(1<->1)-ceramide. alpha-D-Galactosyl-(1->4)-beta-D-galactosyl-(1->4)-beta-D-glucosyl-(1<->1)-ceramide + N-Acetyl-D-galactosamine <=> Globoside + H2O (R04184, EC 3.2.1.52). Catalysed by hexosaminidase: PG912_09525.
  N-Acetyl-D-galactosaminyl-(N-acetylneuraminyl)-D-galactosyl-D-glucosylceramide <=> GM3. N-Acetyl-D-galactosaminyl-(N-acetylneuraminyl)-D-galactosyl-D-glucosylceramide + H2O <=> GM3 + N-Acetyl-D-galactosamine (R04586, EC 3.2.1.52). Catalysed by hexosaminidase: PG912_09525.
  5-Hydroxyindoleacetaldehyde <=> 5-Hydroxyindoleacetate. 5-Hydroxyindoleacetaldehyde + NAD+ + H2O <=> 5-Hydroxyindoleacetate + H+ + NADH (R04903, EC 1.2.1.3). Catalysed by aldehyde dehydrogenase (NAD+): PG912_11585.
  Selenohomocysteine <=> L-Selenomethionine. Selenohomocysteine + 5-Methyltetrahydropteroyltri-L-glutamate <=> L-Selenomethionine + Tetrahydropteroyltri-L-glutamate (R09365, EC 2.1.1.13). Catalysed by 5-methyltetrahydrofolate--homocysteine methyltransferase: PG912_05545, metH.
  L-Selenomethionine <=> Methaneselenol. L-Selenomethionine + H2O <=> Methaneselenol + Ammonia + 2-Oxobutanoate (R04770, EC 4.4.1.11). Catalysed by methionine-gamma-lyase: PG912_11760.
  L-Selenomethionine <=> Selenomethionyl-tRNA(Met). ATP + L-Selenomethionine + tRNA(Met) <=> AMP + Diphosphate + Selenomethionyl-tRNA(Met) (R04773, EC 6.1.1.10). Catalysed by methionyl-tRNA synthetase: metG (PG912_01165).
  GA2 <=> Lactosylceramide. GA2 + H2O <=> Lactosylceramide + N-Acetyl-D-galactosamine (R03492, EC 3.2.1.52). Catalysed by hexosaminidase: PG912_09525.
  trans-3-Chloroacrylic acid <=> trans-3-Chloroallyl aldehyde. trans-3-Chloroallyl aldehyde + H2O <=> trans-3-Chloroacrylic acid + 2 H+ (R05237, EC 1.2.1.3). Catalysed by aldehyde dehydrogenase (NAD+): PG912_11585.
  cis-3-Chloroacrylic acid <=> cis-3-Chloroallyl aldehyde. cis-3-Chloroallyl aldehyde + H2O <=> cis-3-Chloroacrylic acid + 2 H+ (R05238, EC 1.2.1.3). Catalysed by aldehyde dehydrogenase (NAD+): PG912_11585.
  Chloroacetic acid <=> Chloroacetaldehyde. Chloroacetaldehyde + NAD+ + H2O <=> Chloroacetic acid + NADH + H+ (R05286, EC 1.2.1.3). Catalysed by aldehyde dehydrogenase (NAD+): PG912_11585.
  L-Allothreonine <=> Glycine. L-Allothreonine <=> Glycine + Acetaldehyde (R06171, EC 4.1.2.48). Catalysed by threonine aldolase: PG912_08990.
  (6Z,9Z,12Z)-Octadecatrienoic acid <=> Linoleate. Linoleate + 2 Reduced ferredoxin + Oxygen + 2 H+ <=> (6Z,9Z,12Z)-Octadecatrienoic acid + 2 Oxidized ferredoxin + 2 H2O (R07063, EC 1.14.19.46). Catalysed by sn-1 linoleoyl-lipid 6-desaturase: PG912_01315.
  L-Allothreonine <=> L-2-Amino-3-oxobutanoic acid. L-Allothreonine + NADP+ <=> L-2-Amino-3-oxobutanoic acid + NADPH + H+ (R10851, EC 1.1.1.381). Catalysed by 3-hydroxy acid dehydrogenase / malonic semialdehyde reductase: PG912_13505.
  (S)-2-Aminobutanoate <=> 2-Oxobutanoate. (S)-2-Aminobutanoate + 2-Oxoglutarate <=> 2-Oxobutanoate + L-Glutamate (R10991, EC 2.6.1.42). Catalysed by branched-chain amino acid aminotransferase: PG912_02795, PG912_04450, PG912_05650.
  H. pylori KDO2-lipid IVA <=> Stearoyl-KDO2-lipid IVA. Octadecanoyl-[acyl-carrier protein] + H. pylori KDO2-lipid IVA <=> Stearoyl-KDO2-lipid IVA + Acyl-carrier protein (R12193, EC 2.3.1.-). Catalysed by Kdo2-lipid IVA lauroyltransferase/acyltransferase: PG912_04405.
  Acyl-[acyl-carrier protein] + Malonyl-[acyl-carrier protein] <=> 3-Oxoacyl-[acyl-carrier protein] + CO2 + Acyl-carrier protein (R02768, EC 2.3.1.179). Catalysed by 3-oxoacyl-[acyl-carrier-protein] synthase II: fabF.

Other genes on the map:
  PG912_05215: acyl-CoA desaturase [K00507; EC 1.14.19.1]
  atpB (PG912_00515): F-type H+-transporting ATPase subunit a [K02108]
  PG912_00525: F0F1 ATP synthase subunit B [K02109]
  atpE (PG912_00520): F-type H+-transporting ATPase subunit c [K02110]
  atpA (PG912_00535): F0F1 ATP synthase subunit alpha [K02111; EC 7.1.2.2, 7.2.2.1]
  atpD (PG912_01410): F0F1 ATP synthase subunit beta [K02112; EC 7.1.2.2, 7.2.2.1]
  atpH (PG912_00530): F-type H+-transporting ATPase subunit delta [K02113]
  atpG (PG912_00540): F-type H+-transporting ATPase subunit gamma [K02115]
  PG912_12095: cbb3-type cytochrome c oxidase subunit I [K02274; EC 7.1.1.9]
  PG912_12100: cytochrome c oxidase subunit II [K02275; EC 7.1.1.9]
  PG912_01020: cytochrome c oxidase subunit 3 [K02276; EC 7.1.1.9]
  PG912_01025: cytochrome C oxidase subunit IV family protein [K02277; EC 7.1.1.9]
  nagB (PG912_09530): glucosamine-6-phosphate deaminase [K02564; EC 3.5.99.6]
  PG912_11545: penicillin-binding protein [K03587; EC 3.4.16.4]
  PG912_04990: NAD(P)/FAD-dependent oxidoreductase [K03885; EC 1.6.5.9]
  PG912_00950: transglycosylase domain-containing protein [K05366; EC 2.4.99.28, 3.4.16.4]
  PG912_13250: transglycosylase domain-containing protein [K05366; EC 2.4.99.28, 3.4.16.4]
  pbpC (PG912_06480): penicillin-binding protein 1C [K05367; EC 2.4.99.28]
  mrdA (PG912_11400): penicillin-binding protein 2 [K05515; EC 3.4.16.4]

The pathway described above: Metabolic pathways - Tenacibaculum retecalamus
KEGG pathway trt01100

Modules complete in this genome:
  Lysine biosynthesis, DAP aminotransferase pathway, aspartate => lysine (M00527)
  Valine/isoleucine biosynthesis, pyruvate => valine / 2-oxobutanoate => isoleucine (M00019)
  C10-C20 isoprenoid biosynthesis, bacteria (M00364)
  Histidine biosynthesis, PRPP => histidine (M00026)
  Methionine degradation (M00035)
  De novo purine biosynthesis, PRPP + glutamine => IMP (M00048)
  Guanine ribonucleotide biosynthesis, IMP => GDP,GTP (M00050)
  Pyrimidine ribonucleotide biosynthesis, UMP => UDP/UTP,CDP/CTP (M00052)
  Deoxyribonucleotide biosynthesis, ADP/GDP/CDP/UDP => dATP/dGTP/dCTP/dUTP (M00053)
  beta-Oxidation, acyl-CoA synthesis (M00086)
  ADP-LDmanHep biosynthesis, sedoheptulose-7P => ADP-LDmanHep (M00064)
  C1-unit interconversion, prokaryotes (M00140)
  Glycolysis, core module involving three-carbon compounds (M00002)
  Gluconeogenesis, oxaloacetate => fructose-6P (M00003)
  PRPP biosynthesis, ribose-5P => PRPP (M00005)
  Pentose phosphate pathway, non-oxidative phase, fructose-6P => ribose-5P (M00007)
  Threonine biosynthesis, aspartate => homoserine => threonine (M00018)
  Coenzyme A biosynthesis, pantothenate => CoA (M00120)
  Biotin biosynthesis, pimeloyl-ACP/CoA => biotin (M00123)
  Lycopene biosynthesis, geranylgeranyl-PP => lycopene (M00097)
  Cytochrome c oxidase, prokaryotes (M00155)
  Isoleucine biosynthesis, threonine => 2-oxobutanoate => isoleucine (M00570)
  F-type ATPase, prokaryotes and chloroplasts (M00157)
  Fatty acid biosynthesis, elongation (M00083)
  Phosphatidylethanolamine (PE) biosynthesis, PA => PS => PE (M00093)
  dTDP-L-Rha biosynthesis, Glc-1P => dTDP-L-Rha (M00793)
  Lipoic acid biosynthesis, plants and bacteria, octanoyl-ACP => dihydrolipoyl-E2/H (M00881)
  Proline degradation, proline => glutamate (M00970)
  Proline metabolism (M00972)
  UDP-GalNAcA biosynthesis, UDP-GlcNAc => UDP-GalNAcA (M01036)
  UDP-GlcA/GalA biosynthesis, UDP-Glc => UDP-GlcA => UDP-GalA (M00999)
  UDP-ManNAc3NAcA biosynthesis, UDP-GlcNAc => UDP-ManNAc3NAcA (M01035)
